One subsystem of Eubacterium biforme DSM 3989 (cgj-tang/MAMBO_MCMC_run), a genome-scale metabolic model of Holdemanella biformis DSM 3989: 5 reactions and 3 genes.
The model file names no subsystems; reactions are grouped by the subsystem or pathway that their identifiers have in BiGG, VMH, KEGG or MetaCyc, so a group may be only a fragment of its pathway.

- 5-amino-1-(5-phospho-D-ribosyl)imidazole-4-carboxylate + H+ -> 5-amino-1-(5-phospho-D-ribosyl)imidazole + CO2 in the cytosol. 5aizc decarboxylase (EC 4.1.1.21), encoded by 0000000.0.peg.1664.
- 5-Hydroxy-2-oxo-4-ureido-2,5-dihydro-1H-imidazole-5-carboxylate + H+ -> (R)-Allantoin + CO2 in the cytosol. R06605 (unclear reaction, KEGG), no gene assigned.
- 5-Hydroxy-2-oxo-4-ureido-2,5-dihydro-1H-imidazole-5-carboxylate + H+ -> Allantoin + CO2 in the cytosol. 2-oxo-4-hydroxy-4-carboxy-5-ureidoimidazoline decarboxylase (EC 4.1.1.97), no gene assigned.
- 5-Hydroxyisourate + H2O <-> Allantoin + CO2 in the cytosol. RE3352 (EC 1.1.1.184), no gene assigned.
- Diphosphate + Xanthosine 5'-phosphate <-> 5-Phospho-alpha-D-ribose 1-diphosphate + Xanthine in the cytosol. Xanthine phosphoribosyltransferase, reversible (EC 2.4.2.22, 2.4.2.8), encoded by 0000000.0.peg.1378 or 0000000.0.peg.2122.

Genes: 0000000.0.peg.1664, 0000000.0.peg.1378, 0000000.0.peg.2122

Subsystem: Purine catabolism